Cholesterol metabolism in Escherichia coli DEC11C
Subsystem of AGORA2 Escherichia coli DEC11C, a genome-scale metabolic model of Escherichia coli DEC11C, version 2.01. It holds 5 reactions and 6 genes.

- Dimethylallyl diphosphate + Isopentenyl diphosphate => Geranyl diphosphate + Diphosphate in the cytosol. Dimethylallyltranstransferase (EC 2.5.1.1), encoded by (WP_001047340.1 or BD61_RS07805) and (WP_000347235.1 or BD61_RS23240) and unknown genes.
- Geranyl diphosphate + Isopentenyl diphosphate => Farnesyl diphosphate + Diphosphate in the cytosol. Geranyltranstransferase (EC 2.5.1.10), encoded by unknown genes and (WP_001047340.1 or BD61_RS07805) and (WP_000347235.1 or BD61_RS23240)) or (WP_000347235.1 or BD61_RS23240).
- Farnesyl diphosphate + Isopentenyl diphosphate => 2-trans,6-trans,10-trans-geranylgeranyl diphosphate(3-) + Diphosphate in the cytosol. Farnesyltranstransferase (EC 2.5.1.29), encoded by WP_001047340.1 or BD61_RS07805.
- Farnesyl diphosphate + Isopentenyl diphosphate => Diphosphate + trans,trans,cis-Geranylgeranyl diphosphate in the cytosol. Farnesyltranstransferase (Trans, Trans, Cis-Geranylgeranyl Diphosphate-Generating) (EC 2.5.1.-), encoded by BD61_RS24565.
- H+ + NADH + O2 + squalene => (S)-2,3-epoxysqualene + H2O + NAD+ in the cytosol. Squalene epoxidase (nad[c]), encoded by WP_000649829.1.

Genes: WP_001047340.1, BD61_RS07805, WP_000347235.1, BD61_RS23240, BD61_RS24565, WP_000649829.1